Pentose phosphate pathway - Chlamydia trachomatis D-LC
KEGG pathway ctf00030
Organism: Chlamydia trachomatis D-LC (Prokaryotes > Bacteria > Chlamydiota > Chlamydia)
Derived from the reference map by orthology, which does not show that the pathway is active here.
Class: Metabolism > Carbohydrate metabolism

The pentose phosphate pathway is a process of glucose turnover that produces NADPH as reducing equivalents and pentoses as essential parts of nucleotides. There are two different phases in the pathway. One is irreversible oxidative phase in which glucose-6P is converted to ribulose-5P by oxidative decarboxylation, and NADPH is generated. The other is reversible non-oxidative phase in which phosphorylated sugars are interconverted to generate xylulose-5P, ribulose-5P, and ribose-5P. Phosphoribosyl pyrophosphate (PRPP) formed from ribose-5P is an activated compound used in the biosynthesis of histidine and purine/pyrimidine nucleotides. This pathway map also shows the Entner-Doudoroff pathway where 6-P-gluconate is dehydrated and then cleaved into pyruvate and glyceraldehyde-3P.

## Pentose phosphate pathway (Pentose phosphate cycle) (module M00004, complete in this genome)
Step 1: beta-D-Glucose 6-phosphate => D-Glucono-1,5-lactone 6-phosphate. beta-D-Glucose 6-phosphate + NADP+ <=> D-Glucono-1,5-lactone 6-phosphate + NADPH + H+ (R02736, EC 1.1.1.363, 1.1.1.49). Catalysed by glucose-6-phosphate 1-dehydrogenase: zwf (CTDLC_0185). Alternatively: beta-D-Glucose 6-phosphate + NAD+ <=> D-Glucono-1,5-lactone 6-phosphate + NADH + H+ (R10907, EC 1.1.1.363). Catalysed by glucose-6-phosphate 1-dehydrogenase: zwf.
Step 2: D-Glucono-1,5-lactone 6-phosphate => 6-Phospho-D-gluconate. D-Glucono-1,5-lactone 6-phosphate + H2O <=> 6-Phospho-D-gluconate (R02035, EC 3.1.1.31). Catalysed by 6-phosphogluconolactonase: devB (CTDLC_0186).
Step 3: 6-Phospho-D-gluconate => D-Ribulose 5-phosphate. 6-Phospho-D-gluconate + NADP+ <=> D-Ribulose 5-phosphate + CO2 + NADPH + H+ (R01528, EC 1.1.1.44). Catalysed by 6-phosphogluconate dehydrogenase: gnd (CTDLC_0063). Alternatively: 6-Phospho-D-gluconate + NAD+ <=> D-Ribulose 5-phosphate + CO2 + NADH + H+ (R10221, EC 1.1.1.343). Catalysed by 6-phosphogluconate dehydrogenase: gnd.
Step 4: D-Ribulose 5-phosphate <=> D-Xylulose 5-phosphate (R01529, EC 5.1.3.1). Catalysed by ribulose-phosphate 3-epimerase: araD (CTDLC_0121).
Step 5: From the product of step 3: D-Ribulose 5-phosphate <=> D-Ribose 5-phosphate. D-Ribose 5-phosphate <=> D-Ribulose 5-phosphate (R01056, EC 5.3.1.6). Catalysed by ribose 5-phosphate isomerase A: rpiA (CTDLC_0213).
Step 6: D-Ribose 5-phosphate + D-Xylulose 5-phosphate <=> Sedoheptulose 7-phosphate + D-Glyceraldehyde 3-phosphate. Sedoheptulose 7-phosphate + D-Glyceraldehyde 3-phosphate <=> D-Ribose 5-phosphate + D-Xylulose 5-phosphate (R01641, EC 2.2.1.1). Catalysed by transketolase: tktB (CTDLC_0750).
Step 7: Sedoheptulose 7-phosphate + D-Glyceraldehyde 3-phosphate <=> D-Erythrose 4-phosphate + D-Fructose 6-phosphate (R08575, EC 2.2.1.2). Catalysed by transaldolase: tal (CTDLC_0313).
Step 8: D-Erythrose 4-phosphate + D-Xylulose 5-phosphate <=> D-Fructose 6-phosphate + D-Glyceraldehyde 3-phosphate. D-Fructose 6-phosphate + D-Glyceraldehyde 3-phosphate <=> D-Erythrose 4-phosphate + D-Xylulose 5-phosphate (R01067, EC 2.2.1.1). Catalysed by transketolase: tktB.
Step 9: D-Fructose 6-phosphate <=> alpha-D-Glucose 6-phosphate. alpha-D-Glucose 6-phosphate <=> D-Fructose 6-phosphate (R13199, EC 5.3.1.9). Catalysed by glucose-6-phosphate isomerase: pgi (CTDLC_0378).
Step 10: alpha-D-Glucose 6-phosphate <=> beta-D-Glucose 6-phosphate (R02739, EC 5.3.1.9). Catalysed by glucose-6-phosphate isomerase: pgi.

## Further reactions
- D-Fructose 6-phosphate => D-Fructose 1,6-bisphosphate. ATP + D-Fructose 6-phosphate <=> ADP + D-Fructose 1,6-bisphosphate (R00756, EC 2.7.1.11). Catalysed by 6-phosphofructokinase 1: pfkA_1 (CTDLC_0205).
- D-Fructose 1,6-bisphosphate <=> D-Glyceraldehyde 3-phosphate. D-Fructose 1,6-bisphosphate <=> Glycerone phosphate + D-Glyceraldehyde 3-phosphate (R01068, EC 4.1.2.13). Catalysed by fructose-bisphosphate aldolase, class I: dhnA (CTDLC_0215).
- D-Fructose 6-phosphate <=> D-Fructose 1,6-bisphosphate. Diphosphate + D-Fructose 6-phosphate <=> Orthophosphate + D-Fructose 1,6-bisphosphate (R00764, EC 2.7.1.90). Catalysed by diphosphate-dependent phosphofructokinase: pfkA_2 (CTDLC_0207).
- alpha-D-Glucose 6-phosphate <=> beta-D-Fructose 6-phosphate (R02740, EC 5.3.1.9). Catalysed by glucose-6-phosphate isomerase: pgi.

## Modules complete in this genome
- Pentose phosphate pathway (Pentose phosphate cycle) (M00004)
- Pentose phosphate pathway, oxidative phase, glucose-6P => ribulose-5P (M00006)
- Pentose phosphate pathway, non-oxidative phase, fructose-6P => ribose-5P (M00007)
